Aminoacyl-tRNA biosynthesis in Segniliparus rotundus (strain ATCC BAA-972 / CDC 1076 / CIP 108378 / DSM 44985 / JCM 13578)
Subsystem of Path2Models BMID000000141019, a genome-scale metabolic model of Segniliparus rotundus (strain ATCC BAA-972 / CDC 1076 / CIP 108378 / DSM 44985 / JCM 13578). It holds 26 reactions and 50 genes.
The model assigns no subsystems; reactions are grouped by the KEGG pathway of their KEGG reaction, so a group may be only a fragment of its pathway. Arrows are two-way because the pipeline did not curate directions.

1. 10-Formyltetrahydrofolate:L-methionyl-tRNA N-formyltransferase (MNXR55425_i), EC 2.1.2.9
   (6S)-5,6,7,8-tetrahydrofolate + N-formylmethionyl-tRNA(fMet) ⇌ 10-formyltetrahydrofolate(2-) + Met-tRNA(Met)  (intracellular)
   Genes: Srot_1314 or Srot_2290
   KEGG R03940

2. L-Methionine:tRNAMet ligase (AMP-forming) (MNXR48613_i), EC 6.1.1.10
   H(+) + diphosphate(3-) + AMP + Met-tRNA(Met) ⇌ ATP + L-methionine zwitterion + tRNA(Met)  (intracellular)
   Genes: Srot_2241 or MetaCyc_GHEU_2282_MONOMER
   KEGG R03659

3. L-Cysteine:tRNA(Cys) ligase (AMP-forming) (MNXR55176_i), EC 6.1.1.16
   H(+) + ATP + L-cysteine zwitterion + tRNA(Cys) ⇌ diphosphate(3-) + AMP + L-cysteinyl-tRNA(Cys)  (intracellular)
   Genes: Srot_0447 or MetaCyc_GHEU_458_MONOMER or MetaCyc_GHEU_1248_MONOMER
   KEGG R03650

4. L-glutamate:tRNA(Glu) ligase (AMP-forming) (MNXR48752_i), EC 6.1.1.17, 6.1.1.24
   ATP + L-glutamate + tRNA(Glu) ⇌ diphosphate(3-) + AMP + L-glutamyl-tRNA(Glu)  (intracellular)
   Genes: Srot_0847 or Srot_2064 or MetaCyc_GHEU_2102_MONOMER or MetaCyc_GHEU_868_MONOMER
   KEGG R05578

5. Glu-tRNA(Gln):L-glutamine amido-ligase(ADP-forming) (MNXR59559_i), EC 6.3.5.7
   H2O + ATP + L-glutamine zwitterion + L-glutamyl-tRNA(Glu) ⇌ 2 H(+) + ADP + L-glutamate + Gln-tRNA(Gln) + phosphate  (intracellular)
   Genes: Srot_1134 or Srot_1135 or Srot_1139 or MetaCyc_GHEU_1159_MONOMER or MetaCyc_GHEU_1164_MONOMER
   KEGG R03905

6. L-Glutamine:tRNA(Gln) ligase (AMP-forming) (MNXR35885_i), EC 6.1.1.18
   H(+) + diphosphate(3-) + AMP + Gln-tRNA(Gln) ⇌ ATP + L-glutamine zwitterion + tRNA(Gln)  (intracellular)
   KEGG R03652

7. Asp-tRNA(Asn):L-glutamine amido-ligase (ADP-forming) (MNXR36000_i), EC 6.3.5.6
   H2O + ATP + L-glutamine zwitterion + L-aspartyl-tRNA(Asn) ⇌ 2 H(+) + ADP + L-glutamate + Asn-tRNA(Asn) + phosphate  (intracellular)
   Genes: Srot_1134 or Srot_1135 or Srot_1139 or MetaCyc_GHEU_1159_MONOMER or MetaCyc_GHEU_1164_MONOMER
   KEGG R04212

8. L-Asparagine:tRNA(Asn) ligase (AMP-forming) (MNXR48605_i), EC 6.1.1.22
   H(+) + diphosphate(3-) + AMP + Asn-tRNA(Asn) ⇌ L-asparagine zwitterion + ATP + tRNA(Asn)  (intracellular)
   KEGG R03648

9. L-Aspartate:tRNAAsp ligase (AMP-forming) (MNXR48604_i), EC 6.1.1.-, 6.1.1.23
   ATP + L-aspartate(1-) + tRNA(Asn) ⇌ diphosphate(3-) + AMP + L-aspartyl-tRNA(Asn)  (intracellular)
   KEGG R03647

10. L-Aspartate:tRNA(Asp) ligase (AMP-forming) (MNXR55086_i), EC 6.1.1.12, 6.1.1.23
   ATP + L-aspartate(1-) + tRNA(Asp) ⇌ diphosphate(3-) + AMP + L-aspartyl-tRNA(Asn)  (intracellular)
   Genes: Srot_1707 or MetaCyc_GHEU_1737_MONOMER
   KEGG R05577

11. L-Isoleucine:tRNA(Ile) ligase (AMP-forming) (MNXR48610_i), EC 6.1.1.5
   H(+) + diphosphate(3-) + AMP + L-isoleucyl-tRNA(Ile) ⇌ L-isoleucine zwitterion + ATP + tRNA(Ile)  (intracellular)
   Genes: Srot_2561 or MetaCyc_GHEU_2604_MONOMER
   KEGG R03656

12. L-Histidine:tRNA(His) ligase (AMP-forming) (MNXR48609_i), EC 6.1.1.21
   H(+) + diphosphate(3-) + AMP + L-histidyl-tRNA(His) ⇌ L-histidine zwitterion + ATP + tRNA(His)  (intracellular)
   Genes: Srot_1461 or MetaCyc_GHEU_1490_MONOMER
   KEGG R03655

13. L-Phenylalanine:tRNA(Ala) ligase (AMP-forming) (MNXR48614_i), EC 6.1.1.20
   H(+) + diphosphate(3-) + AMP + L-phenylalanyl-tRNA(Phe) ⇌ ATP + tRNA(Phe) + L-phenylalanine  (intracellular)
   Genes: Srot_1794 or Srot_1795 or MetaCyc_GHEU_1825_MONOMER or MetaCyc_GHEU_1826_MONOMER
   KEGG R03660

14. L-Arginine:tRNA(Arg) ligase (AMP-forming) (MNXR48603_i), EC 6.1.1.19
   2 H(+) + diphosphate(3-) + AMP + Arg-tRNA(Arg) ⇌ ATP + L-argininium(1+) + tRNA(Arg)  (intracellular)
   Genes: Srot_0758 or MetaCyc_GHEU_779_MONOMER
   KEGG R03646

15. glycine:tRNA(Gly) ligase (AMP-forming) (MNXR48608_i), EC 6.1.1.14
   H(+) + diphosphate(3-) + AMP + glycyl-tRNA(Gly) ⇌ glycine + ATP + tRNA(Gly)  (intracellular)
   Genes: Srot_1818 or MetaCyc_GHEU_1853_MONOMER
   KEGG R03654

16. L-Serine:tRNA(Ser) ligase (AMP-forming) (MNXR48615_i), EC 6.1.1.11
   H(+) + diphosphate(3-) + AMP + L-seryl-tRNA(Ser) ⇌ ATP + L-serine + tRNA(Ser)  (intracellular)
   Genes: Srot_0605 or MetaCyc_GHEU_619_MONOMER
   KEGG R03662

17. L-serine:tRNASec ligase (AMP-forming) (MNXR60695_i), EC 6.1.1.11
   H(+) + ATP + L-serine + tRNA(Sec) ⇌ diphosphate(3-) + AMP + L-seryl-tRNA(Sec)  (intracellular)
   Genes: Srot_0605 or MetaCyc_GHEU_619_MONOMER
   KEGG R08218

18. L-Valine:tRNAVal ligase (AMP-forming) (MNXR50045_i), EC 6.1.1.9
   H(+) + diphosphate(3-) + AMP + L-valyl-tRNA(Val) ⇌ L-valine zwitterion + ATP + tRNA(Val)  (intracellular)
   Genes: Srot_1760 or MetaCyc_GHEU_1791_MONOMER
   KEGG R03665

19. L-Alanine:tRNA(Ala) ligase (AMP-forming) (MNXR39686_i), EC 6.1.1.7
   H(+) + diphosphate(3-) + AMP + Ala-tRNA(Ala) ⇌ ATP + L-alanine zwitterion + tRNA(Ala)  (intracellular)
   Genes: Srot_1699 or MetaCyc_GHEU_1729_MONOMER
   KEGG R03038

20. L-Lysine:tRNALys ligase (AMP-forming) (MNXR55679_i), EC 6.1.1.6
   H(+) + ATP + L-lysinium(1+) + MNXM95609 ⇌ diphosphate(3-) + AMP + L-lysyl-tRNA(Lys)  (intracellular)
   Genes: Srot_0336 or Srot_0431 or MetaCyc_GHEU_345_MONOMER or MetaCyc_GHEU_442_MONOMER
   KEGG R03658

21. L-Leucine:tRNA(Leu) ligase (AMP-forming) (MNXR48611_i), EC 6.1.1.4
   H(+) + diphosphate(3-) + AMP + Leu-tRNA(Leu) ⇌ L-leucine zwitterion + ATP + tRNA(Leu)  (intracellular)
   Genes: Srot_0244 or MetaCyc_GHEU_252_MONOMER
   KEGG R03657

22. L-Threonine:tRNA(Thr) ligase (AMP-forming) (MNXR48616_i), EC 6.1.1.3
   H(+) + diphosphate(3-) + AMP + L-threonyl-tRNA(Thr) ⇌ L-threonine zwitterion + ATP + tRNA(Thr)  (intracellular)
   Genes: Srot_1809 or MetaCyc_GHEU_1840_MONOMER
   KEGG R03663

23. L-Tryptophan -tRNA(Trp) ligase (AMP-forming) (MNXR48617_i), EC 6.1.1.2
   H(+) + diphosphate(3-) + AMP + L-tryptophyl-tRNA(Trp) ⇌ ATP + tRNA(Trp) + L-tryptophan zwitterion  (intracellular)
   Genes: Srot_2780 or MetaCyc_GHEU_2828_MONOMER
   KEGG R03664

24. L-Tyrosine:tRNA(Tyr) ligase (AMP-forming) (MNXR39679_i), EC 6.1.1.1
   H(+) + diphosphate(3-) + AMP + L-tyrosyl-tRNA(Tyr) ⇌ ATP + L-tyrosine zwitterion + tRNA(Tyr)  (intracellular)
   Genes: Srot_1560 or MetaCyc_GHEU_1590_MONOMER
   KEGG R02918

25. L-proline:tRNA(Pro) ligase (AMP-forming) (MNXR39691_i), EC 6.1.1.15
   H(+) + diphosphate(3-) + AMP + L-prolyl-tRNA(Pro) ⇌ L-proline + ATP + tRNA(Pro)  (intracellular)
   Genes: Srot_1860 or MetaCyc_GHEU_1895_MONOMER
   KEGG R03661

26. L-Glutamate:tRNA(Gln) ligase (AMP-forming) (MNXR59509_i), EC 6.1.1.24
   H(+) + ATP + tRNA(Gln) + L-glutamate ⇌ diphosphate(3-) + AMP + L-glutamyl-tRNA(Glu)  (intracellular)
   Genes: MetaCyc_GHEU_2102_MONOMER
   KEGG R03651

Genes: Srot_1314, Srot_2290, Srot_0847, Srot_2064, MetaCyc_GHEU_2102_MONOMER, MetaCyc_GHEU_868_MONOMER, Srot_2561, MetaCyc_GHEU_2604_MONOMER, Srot_1461, MetaCyc_GHEU_1490_MONOMER, Srot_1794, Srot_1795, MetaCyc_GHEU_1825_MONOMER, MetaCyc_GHEU_1826_MONOMER, Srot_0758, MetaCyc_GHEU_779_MONOMER, Srot_0447, MetaCyc_GHEU_458_MONOMER, MetaCyc_GHEU_1248_MONOMER, Srot_1818, MetaCyc_GHEU_1853_MONOMER, Srot_1707, MetaCyc_GHEU_1737_MONOMER, Srot_0605, MetaCyc_GHEU_619_MONOMER, Srot_2241, MetaCyc_GHEU_2282_MONOMER, Srot_1760, MetaCyc_GHEU_1791_MONOMER, Srot_1699, MetaCyc_GHEU_1729_MONOMER, Srot_0336, Srot_0431, MetaCyc_GHEU_345_MONOMER, MetaCyc_GHEU_442_MONOMER, Srot_0244, MetaCyc_GHEU_252_MONOMER, Srot_1809, MetaCyc_GHEU_1840_MONOMER, Srot_2780, MetaCyc_GHEU_2828_MONOMER, Srot_1560, MetaCyc_GHEU_1590_MONOMER, Srot_1860, MetaCyc_GHEU_1895_MONOMER, Srot_1134, Srot_1135, Srot_1139, MetaCyc_GHEU_1159_MONOMER, MetaCyc_GHEU_1164_MONOMER